Galactose metabolism in Escherichia coli KTE228
Subsystem of AGORA2 Escherichia coli KTE228, a genome-scale metabolic model of Escherichia coli KTE228, version 2.01. It holds 15 reactions and 22 genes.

- 6-Phospho-D-galactose <=> D-Tagatose 6-phosphate in the cytosol. galactose-6-phosphate isomerase (EC 5.3.1.26), encoded by WP_000151722.1 or A17U_RS05750.
- Galactitol 1-phosphate + NAD+ <=> H+ + NADH + D-Tagatose 6-phosphate in the cytosol. Galactitol-1-phosphate dehydrogenase (EC 1.1.1.251), encoded by (A17U_RS18310 or WP_000844192.1) or (A17U_RS18310 or WP_000844192.1).
- D-Galactonate => 2-Dehydro-3-deoxy-D-galactonate + H2O in the cytosol. galactonate dehydratase (EC 4.2.1.6), encoded by A17U_RS09670 or A17U_RS09670.
- 2-Dehydro-3-deoxy-D-galactonate + ATP => 2-Dehydro-3-deoxy-D-galactonate 6-phosphate + ADP + H+ in the cytosol. 2-dehydro-3-deoxygalactonokinase (EC 2.7.1.58), encoded by A17U_RS09660.
- 2-Dehydro-3-deoxy-D-galactonate 6-phosphate <=> Glyceraldehyde 3-phosphate + Pyruvate in the cytosol. 2-dehydro-3-deoxy-6-phosphogalactonate aldolase (EC 4.1.2.21), encoded by A17U_RS09665 or A17U_RS12950.
- D-Tagatose 1,6-biphosphate <=> Dihydroxyacetone phosphate + Glyceraldehyde 3-phosphate in the cytosol. Tagatose-bisphosphate aldolase (EC 4.1.2.40), encoded by A17U_RS12565.
- Galactitol 1-phosphate + NAD+ <=> L-Tagatose 6-phosphate + NADH in the cytosol. galactitol-1-phosphate:NAD+ oxidoreductase, encoded by A17U_RS18310 or WP_000844192.1.
- 3-Ketolactose + H2O <=> 3-Keto-beta-D-galactose + beta D-glucose in the cytosol. 3-Ketolactose galactohydrolase, encoded by A17U_RS04395 or WP_000177868.1.
- H2O + Lactose => D-Galactose + D-glucose in the cytosol. b-galactosidase (EC 3.2.1.23), encoded by (A17U_RS04395 or WP_000177868.1) or (WP_000177868.1 or A17U_RS04395).
- ATP + D-Galactose => ADP + D-galactopyranose 1-phosphate + H+ in the cytosol. Galactokinase (EC 2.7.1.6), encoded by WP_000053399.1 or A17U_RS02185.
- D-galactopyranose 1-phosphate + H+ + UTP <=> Diphosphate + UDP-D-galactose(2-) in the cytosol. Galactose-1-Phosphate Uridylyltransferase (EC 2.7.7.10, 2.7.7.64), encoded by A17U_RS02180 or WP_000191517.1.
- UDPglucose <=> UDP-D-galactose(2-) in the cytosol. UDPglucose 4-Epimerase (EC 5.1.3.2), encoded by A17U_RS02175 or WP_001265443.1.
- D-galactopyranose 1-phosphate + UDPglucose <=> D-Glucose 1-phosphate + UDP-D-galactose(2-) in the cytosol. UDPglucose-Hexose-1-Phosphate Uridylyltransferase (EC 2.7.7.12), no gene assigned.
- D-Glucose 1-phosphate + H+ + UTP <=> Diphosphate + UDPglucose in the cytosol. UTP-Glucose-1-Phosphate Uridylyltransferase (EC 2.7.7.9), encoded by WP_000183060.1 or WP_000718995.1 or A17U_RS18525 or A17U_RS22425.
- 1,4-Lactone + H2O <=> 4-Hydroxyacid + H+ in the cytosol. 1,4-Lactone hydroxyacylhydrolase, encoded by WP_000635534.1.

Genes: A17U_RS09660, A17U_RS09665, A17U_RS12950, WP_000151722.1, A17U_RS05750, A17U_RS09670, WP_000053399.1, A17U_RS02185, A17U_RS02180, WP_000191517.1, WP_000183060.1, WP_000718995.1, A17U_RS18525, A17U_RS22425, A17U_RS18310, WP_000844192.1, A17U_RS04395, WP_000177868.1, WP_000635534.1, A17U_RS12565, A17U_RS02175, WP_001265443.1